# Cardiolipin Biosynthesis CL(15:1(11Z)/15:1(11Z)/20:1(13Z)/22:1(11Z)) (PW011910)

Organism: Saccharomyces cerevisiae S288C
Source: YMDB

## Proteins
Probable 1-acyl-sn-glycerol-3-phosphate acyltransferase (SLC1, YDL052C, P33333); Glycerol-3-phosphate O-acyltransferase 1 (GPT1, YBL011W, P32784); Glycerol-3-phosphate O-acyltransferase 2 (GPT2, YKR067W, P36148); Lysophospholipid acyltransferase (ALE1, YOR175C, Q08548); CDP-diacylglycerol--glycerol-3-phosphate 3-phosphatidyltransferase (PGS1, YCL004W, P25578); Phosphatidate cytidylyltransferase (CDS1, YBR029C, P38221); Cardiolipin synthase (CRD1, YDL142C, Q07560); Lipase 5 (TGL5, YOR081C, Q12043); Lipase 4 (TGL4, YKR089C, P36165); Phosphatidylglycerophosphatase GEP4, mitochondrial (GEP4, YHR100C, P38812); Taz1p (N1NWI7); Cld1p (N1P9W4); Mitochondrial distribution and morphology protein 35 (MDM35, YKL053C-A, O60200); Mitochondrial distribution and morphology protein 10 (MDM10, YAL010C, P18409); Maintenance of mitochondrial morphology protein 1 (MMM1, YLL006W, P41800); Mitochondrial distribution and morphology protein 34 (MDM34, YGL219C, P53083); Phosphatidate cytidylyltransferase, mitochondrial (TAM41, YGR046W, P53230); Protein UPS1, mitochondrial (UPS1, YLR193C, Q05776); Lysophosphatidic acid:oleoyl-CoA acyltransferase 1 (LOA1, YPR139C, Q06508); Mitochondrial distribution and morphology protein 12 (MDM12, YOL009C, Q92328)

## Metabolites
Coenzyme A; Glycerol 3-phosphate; Pyrophosphate; LPA(16:0/0:0); Cytidine triphosphate; Palmityl-CoA; Dihydroxyacetone phosphate; Cytidine monophosphate; NADPH; NADP; hexadec-2-enoyl-CoA; palmitoyl-CoA; hydron; water; phosphate; PA(16:0/16:1(9Z)); CL(15:1(11Z)/15:1(11Z)/20:1(13Z)/22:1(11Z)); 1-MLCL(0:0/16:0/16:0/16:0); 2-MLCL(16:0/16:0/16:0/0:0); CDP-DG(15:1(11Z)/15:1(11Z)); CDP-DG(16:0/16:0); PA(15:1(11Z)/15:1(11Z)); PGP(15:1(11Z)/15:1(11Z)); PG(15:1(11Z)/15:1(11Z)); Glycerone phosphate

## Reactions of these enzymes among the pathway's metabolites
1. PA(15:1(11Z)/15:1(11Z)) + Hydrogen Ion + Cytidine triphosphate => Pyrophosphate + CDP-DG(15:1(11Z)/15:1(11Z)); enzyme: Phosphatidate cytidylyltransferase (CDS1), Phosphatidate cytidylyltransferase, mitochondrial (TAM41)
2. CDP-DG(15:1(11Z)/15:1(11Z)) + Glycerol 3-phosphate => PGP(15:1(11Z)/15:1(11Z)) + Hydrogen Ion + Cytidine monophosphate; enzyme: CDP-diacylglycerol--glycerol-3-phosphate 3-phosphatidyltransferase (PGS1)
3. PGP(15:1(11Z)/15:1(11Z)) + Water => Phosphate + PG(15:1(11Z)/15:1(11Z)); enzyme: Phosphatidylglycerophosphatase GEP4, mitochondrial (GEP4)
4. PG(15:1(11Z)/15:1(11Z)) + CDP-DG(16:0/16:0) => Cytidine monophosphate + Hydrogen Ion + CL(15:1(11Z)/15:1(11Z)/20:1(13Z)/22:1(11Z)); enzyme: Cardiolipin synthase (CRD1)
5. CL(15:1(11Z)/15:1(11Z)/20:1(13Z)/22:1(11Z)) => 1-MLCL(0:0/16:0/16:0/16:0); enzyme: Cld1p (N1P9W4)
6. 2-MLCL(16:0/16:0/16:0/0:0) => CL(15:1(11Z)/15:1(11Z)/20:1(13Z)/22:1(11Z)); enzyme: Taz1p (N1NWI7)